A KEGG organism pathway
Organism: Methyloradius palustris (Prokaryotes > Bacteria > Betaproteobacteria > Methyloradius)
Derived from the reference map by orthology, which does not show that the pathway is active here.
Only part of this genome's gene assignments is listed here.

Reaction sequence 1:
1) beta-D-Glucose 6-phosphate <=> D-Glucono-1,5-lactone 6-phosphate. beta-D-Glucose 6-phosphate + NADP+ <=> D-Glucono-1,5-lactone 6-phosphate + NADPH + H+ (R02736, EC 1.1.1.363, 1.1.1.49). Catalysed by glucose-6-phosphate 1-dehydrogenase: zwf (ZMTM_16110). Alternatively: beta-D-Glucose 6-phosphate + NAD+ <=> D-Glucono-1,5-lactone 6-phosphate + NADH + H+ (R10907, EC 1.1.1.363). Catalysed by glucose-6-phosphate 1-dehydrogenase: zwf.
2) D-Glucono-1,5-lactone 6-phosphate <=> 6-Phospho-D-gluconate. D-Glucono-1,5-lactone 6-phosphate + H2O <=> 6-Phospho-D-gluconate (R02035, EC 3.1.1.31). Catalysed by 6-phosphogluconolactonase: nagB (ZMTM_16090).
3) 6-Phospho-D-gluconate <=> D-Ribulose 5-phosphate. 6-Phospho-D-gluconate + NADP+ <=> D-Ribulose 5-phosphate + CO2 + NADPH + H+ (R01528, EC 1.1.1.44). Catalysed by 6-phosphogluconate dehydrogenase: gndA (ZMTM_07040), ZMTM_16100. Alternatively: 6-Phospho-D-gluconate + NAD+ <=> D-Ribulose 5-phosphate + CO2 + NADH + H+ (R10221, EC 1.1.1.343). Catalysed by 6-phosphogluconate dehydrogenase: gndA, ZMTM_16100.
4) D-Ribulose 5-phosphate <=> D-Xylulose 5-phosphate (R01529, EC 5.1.3.1). Catalysed by ribulose-phosphate 3-epimerase: rpe (ZMTM_23420).
5) From the product of step 3: D-Ribulose 5-phosphate <=> D-Ribose 5-phosphate. D-Ribose 5-phosphate <=> D-Ribulose 5-phosphate (R01056, EC 5.3.1.6). Catalysed by ribose 5-phosphate isomerase A: rpiA_1 (ZMTM_01370), rpiA_2 (ZMTM_10110).
6) D-Ribose 5-phosphate + D-Xylulose 5-phosphate <=> Sedoheptulose 7-phosphate + D-Glyceraldehyde 3-phosphate. Sedoheptulose 7-phosphate + D-Glyceraldehyde 3-phosphate <=> D-Ribose 5-phosphate + D-Xylulose 5-phosphate (R01641, EC 2.2.1.1). Catalysed by transketolase: tkt1 (ZMTM_21220).
7) Sedoheptulose 7-phosphate + D-Glyceraldehyde 3-phosphate <=> D-Erythrose 4-phosphate + D-Fructose 6-phosphate (R08575, EC 2.2.1.2). Catalysed by transaldolase: tal (ZMTM_11870).
8) D-Erythrose 4-phosphate + D-Xylulose 5-phosphate <=> D-Fructose 6-phosphate + D-Glyceraldehyde 3-phosphate. D-Fructose 6-phosphate + D-Glyceraldehyde 3-phosphate <=> D-Erythrose 4-phosphate + D-Xylulose 5-phosphate (R01067, EC 2.2.1.1). Catalysed by transketolase: tkt1.
9) D-Fructose 6-phosphate <=> alpha-D-Glucose 6-phosphate. alpha-D-Glucose 6-phosphate <=> D-Fructose 6-phosphate (R13199, EC 5.3.1.9). Catalysed by glucose-6-phosphate isomerase: pgi (ZMTM_14440).
10) alpha-D-Glucose 6-phosphate <=> beta-D-Glucose 6-phosphate (R02739, EC 5.1.3.15, 5.3.1.9). Catalysed by glucose-6-phosphate 1-epimerase: ZMTM_03200; glucose-6-phosphate isomerase: pgi.

Reaction sequence 2:
1) beta-D-Glucose 6-phosphate <=> D-Glucono-1,5-lactone 6-phosphate. Reaction R02736 (zwf), as in step 1 of reaction sequence 1.
2) D-Glucono-1,5-lactone 6-phosphate <=> 6-Phospho-D-gluconate. Reaction R02035 (nagB), as in step 2 of reaction sequence 1.
3) 6-Phospho-D-gluconate <=> 2-Dehydro-3-deoxy-6-phospho-D-gluconate. 6-Phospho-D-gluconate <=> 2-Dehydro-3-deoxy-6-phospho-D-gluconate + H2O (R02036, EC 4.2.1.12). Catalysed by phosphogluconate dehydratase: ZMTM_08310.
4) 2-Dehydro-3-deoxy-6-phospho-D-gluconate <=> D-Glyceraldehyde 3-phosphate + Pyruvate (R05605, EC 4.1.2.14). Catalysed by 2-dehydro-3-deoxyphosphogluconate aldolase / (4S)-4-hydroxy-2-oxoglutarate aldolase: eda (ZMTM_08320).

Reaction sequence 3:
1) Sulfate <=> Adenylyl sulfate. ATP + Sulfate <=> Diphosphate + Adenylyl sulfate (R00529, EC 2.7.7.4). Catalysed by sulfate adenylyltransferase subunit 1: ZMTM_11660; sulfate adenylyltransferase subunit 2: cysD (ZMTM_11670).
2) Adenylyl sulfate <=> 3'-Phosphoadenylyl sulfate. ATP + Adenylyl sulfate <=> ADP + 3'-Phosphoadenylyl sulfate (R00509, EC 2.7.1.25). Catalysed by adenylylsulfate kinase: cysC (ZMTM_05480).
3) 3'-Phosphoadenylyl sulfate <=> Sulfite. Thioredoxin + 3'-Phosphoadenylyl sulfate <=> Thioredoxin disulfide + Sulfite + Adenosine 3',5'-bisphosphate (R02021, EC 1.8.4.8). Catalysed by phosphoadenosine phosphosulfate reductase: ZMTM_11680.
4) Sulfite <=> Hydrogen sulfide. Hydrogen sulfide + 3 NADP+ + 3 H2O <=> Sulfite + 3 NADPH + 3 H+ (R00858, EC 1.8.1.2). Catalysed by sulfite reductase (NADPH) flavoprotein alpha-component: ZMTM_18360; sulfite reductase (NADPH) hemoprotein beta-component: cysI (ZMTM_11700).

Reaction sequence 4:
1) Nitrate <=> Nitrite. Nitrite + Acceptor + H2O <=> Nitrate + Reduced acceptor (R00798, EC 1.7.99.-). Catalysed by assimilatory nitrate reductase catalytic subunit: ZMTM_03990.
2) Nitrite <=> Ammonia. Ammonia + 3 NAD+ + 2 H2O <=> Nitrite + 3 NADH + 3 H+ (R00787, EC 1.7.1.4). Catalysed by nitrite reductase [NAD(P)H] small subunit: nirD (ZMTM_03980); nitrite reductase [NAD(P)H] large subunit: ZMTM_03970. Alternatively: Ammonia + 3 NADP+ + 2 H2O <=> Nitrite + 3 NADPH + 3 H+ (R00789, EC 1.7.1.4). Catalysed by nitrite reductase [NAD(P)H] small subunit: nirD; nitrite reductase [NAD(P)H] large subunit: ZMTM_03970.

Reaction sequence 5:
1) D-Fructose 6-phosphate <=> D-arabino-Hex-3-ulose 6-phosphate. D-arabino-Hex-3-ulose 6-phosphate <=> D-Fructose 6-phosphate (R05339, EC 5.3.1.27). Catalysed by 6-phospho-3-hexuloisomerase: ZMTM_11890.
2) D-arabino-Hex-3-ulose 6-phosphate <=> D-Ribulose 5-phosphate. D-Ribulose 5-phosphate + Formaldehyde <=> D-arabino-Hex-3-ulose 6-phosphate (R05338, EC 4.1.2.43). Catalysed by 3-hexulose-6-phosphate synthase: ZMTM_02460, ZMTM_11880.
3) D-Ribulose 5-phosphate <=> D-Ribose 5-phosphate. Reaction R01056 (rpiA_1, rpiA_2), as in step 5 of reaction sequence 1.

Reaction sequence 6 (genes listed for only part of it):
1) CO2 + D-Ribulose 1,5-bisphosphate <=> 3-Phospho-D-glycerate. Reaction R00024.
2) 3-Phospho-D-glycerate <=> 3-Phospho-D-glyceroyl phosphate. ATP + 3-Phospho-D-glycerate <=> ADP + 3-Phospho-D-glyceroyl phosphate (R01512, EC 2.7.2.3). Catalysed by phosphoglycerate kinase: pgk (ZMTM_21200).
3) 3-Phospho-D-glyceroyl phosphate <=> D-Glyceraldehyde 3-phosphate. D-Glyceraldehyde 3-phosphate + Orthophosphate + NAD+ <=> 3-Phospho-D-glyceroyl phosphate + NADH + H+ (R01061, EC 1.2.1.12). Catalysed by glyceraldehyde 3-phosphate dehydrogenase (phosphorylating): gapA (ZMTM_21210).
4) D-Glyceraldehyde 3-phosphate <=> Glycerone phosphate (R01015, EC 5.3.1.1). Catalysed by triosephosphate isomerase (TIM): tpiA (ZMTM_17810).
5) D-Glyceraldehyde 3-phosphate + Glycerone phosphate <=> D-Fructose 1,6-bisphosphate. D-Fructose 1,6-bisphosphate <=> Glycerone phosphate + D-Glyceraldehyde 3-phosphate (R01068, EC 4.1.2.13). Catalysed by fructose-bisphosphate aldolase, class II: fba (ZMTM_21180).
6) D-Fructose 1,6-bisphosphate <=> D-Fructose 6-phosphate. D-Fructose 1,6-bisphosphate + H2O <=> D-Fructose 6-phosphate + Orthophosphate (R00762, EC 3.1.3.11). Catalysed by fructose-1,6-bisphosphatase I: fbp (ZMTM_06260).
7) D-Fructose 6-phosphate + D-Glyceraldehyde 3-phosphate <=> D-Erythrose 4-phosphate + D-Xylulose 5-phosphate. Reaction R01067 (tkt1), as in step 8 of reaction sequence 1.
8) D-Erythrose 4-phosphate + Glycerone phosphate <=> Sedoheptulose 1,7-bisphosphate. Sedoheptulose 1,7-bisphosphate <=> Glycerone phosphate + D-Erythrose 4-phosphate (R01829, EC 4.1.2.13). Catalysed by fructose-bisphosphate aldolase, class II: fba.
9) From the product of step 7: D-Erythrose 4-phosphate + D-Fructose 6-phosphate <=> Sedoheptulose 7-phosphate + D-Glyceraldehyde 3-phosphate. Reaction R08575 (tal), as in step 7 of reaction sequence 1.
10) From the product of step 8: Sedoheptulose 1,7-bisphosphate <=> Sedoheptulose 7-phosphate. Reaction R01845.
11) Sedoheptulose 7-phosphate + D-Glyceraldehyde 3-phosphate <=> D-Ribose 5-phosphate + D-Xylulose 5-phosphate. Reaction R01641 (tkt1), as in step 6 of reaction sequence 1.
12) D-Ribose 5-phosphate <=> D-Ribulose 5-phosphate. Reaction R01056 (rpiA_1, rpiA_2), as in step 5 of reaction sequence 1.
13) From the product of step 11: D-Xylulose 5-phosphate <=> D-Ribulose 5-phosphate. Reaction R01529 (rpe), as in step 4 of reaction sequence 1.
14) D-Ribulose 5-phosphate <=> D-Ribulose 1,5-bisphosphate. Reaction R01523.

Reaction sequence 7 (genes listed for only part of it):
1) Acetyl-CoA <=> Pyruvate. Reaction R01196 or R10866.
2) Pyruvate <=> Phosphoenolpyruvate. ATP + Pyruvate + H2O <=> AMP + Phosphoenolpyruvate + Orthophosphate (R00199, EC 2.7.9.2). Catalysed by pyruvate, water dikinase: ppsA (ZMTM_04860).
3) Phosphoenolpyruvate <=> Oxaloacetate. Orthophosphate + Oxaloacetate <=> H2O + Phosphoenolpyruvate + CO2 (R00345, EC 4.1.1.31). Catalysed by phosphoenolpyruvate carboxylase: ppc (ZMTM_07100).
* Alternative to steps 2-3: Pyruvate <=> Oxaloacetate. ATP + Pyruvate + HCO3- <=> ADP + Orthophosphate + Oxaloacetate (R00344, EC 6.4.1.1). Catalysed by pyruvate carboxylase subunit A: ZMTM_13130; pyruvate carboxylase subunit B: ZMTM_13120.
4) Oxaloacetate <=> (S)-Malate. Reaction R00342.
5) (S)-Malate <=> Fumarate. (S)-Malate <=> Fumarate + H2O (R01082, EC 4.2.1.2). Catalysed by fumarate hydratase, class I: ZMTM_16710.
6) Fumarate <=> Succinate. Quinone + Succinate <=> Hydroquinone + Fumarate (R02164, EC 1.3.5.1). Catalysed by succinate dehydrogenase flavoprotein subunit: sdhA (ZMTM_12580); succinate dehydrogenase iron-sulfur subunit: sdhB (ZMTM_12590); succinate dehydrogenase cytochrome b subunit: ZMTM_12560; succinate dehydrogenase membrane anchor subunit: sdhD (ZMTM_12570).
7) Succinate <=> Succinyl-CoA. ATP + Succinate + CoA <=> ADP + Orthophosphate + Succinyl-CoA (R00405, EC 6.2.1.5). Catalysed by succinyl-CoA synthetase alpha subunit: sucD (ZMTM_18190); succinyl-CoA synthetase beta subunit: sucC (ZMTM_18200).
8) Succinyl-CoA <=> 2-Oxoglutarate. Reaction R01197.
9) 2-Oxoglutarate <=> Isocitrate. Isocitrate + NADP+ <=> 2-Oxoglutarate + CO2 + NADPH + H+ (R00267, EC 1.1.1.42). Catalysed by isocitrate dehydrogenase: icd (ZMTM_20340).
10) Isocitrate <=> cis-Aconitate. Isocitrate <=> cis-Aconitate + H2O (R01900, EC 4.2.1.3). Catalysed by aconitate hydratase 2 / 2-methylisocitrate dehydratase: ZMTM_09190.
11) cis-Aconitate <=> Citrate. Citrate <=> cis-Aconitate + H2O (R01325, EC 4.2.1.3). Catalysed by aconitate hydratase 2 / 2-methylisocitrate dehydratase: ZMTM_09190.
12) Citrate <=> (3S)-Citryl-CoA. Reaction R01322.
13) (3S)-Citryl-CoA <=> Oxaloacetate + Acetyl-CoA. Reaction R00354.

Further reactions:
* Acetyl-CoA <=> Malonyl-CoA. ATP + Acetyl-CoA + HCO3- <=> ADP + Orthophosphate + Malonyl-CoA (R00742, EC 6.4.1.2). Catalysed by acetyl-CoA carboxylase, biotin carboxylase subunit: accC (ZMTM_00310); acetyl-CoA carboxylase carboxyl transferase subunit alpha: accA (ZMTM_15730); acetyl-CoA carboxylase carboxyl transferase subunit beta: accD (ZMTM_11440); acetyl-CoA carboxylase biotin carboxyl carrier protein: ZMTM_00320.
* 2-Hydroxymuconate <=> gamma-Oxalocrotonate (R03966, EC 5.3.2.6). Catalysed by 4-oxalocrotonate tautomerase: ZMTM_09250.
* 2-Hydroxy-5-methyl-cis,cis-muconate <=> 2-Oxo-5-methyl-cis-muconate (R05389, EC 5.3.2.6). Catalysed by 4-oxalocrotonate tautomerase: ZMTM_09250.
* Oxaloacetate + Acetyl-CoA <=> Citrate. Citrate + CoA <=> Acetyl-CoA + H2O + Oxaloacetate (R00351, EC 2.3.3.1). Catalysed by citrate synthase: ZMTM_00660.
* Isocitrate <=> Oxalosuccinate. Isocitrate + NADP+ <=> Oxalosuccinate + NADPH + H+ (R01899, EC 1.1.1.42). Catalysed by isocitrate dehydrogenase: icd.
* Oxalosuccinate <=> 2-Oxoglutarate. Oxalosuccinate <=> 2-Oxoglutarate + CO2 (R00268, EC 1.1.1.42). Catalysed by isocitrate dehydrogenase: icd.
* 2-Oxoglutarate <=> L-Glutamate. L-Glutamate + NADP+ + H2O <=> 2-Oxoglutarate + Ammonia + NADPH + H+ (R00248, EC 1.4.1.13). Catalysed by glutamate synthase (NADPH) large chain: gltB (ZMTM_25130); glutamate synthase (NADPH) small chain: ZMTM_25120.
* 5-Aminopentanoate <=> 5-Oxopentanoate. 5-Aminopentanoate + 2-Oxoglutarate <=> 5-Oxopentanoate + L-Glutamate (R02274, EC 2.6.1.48). Catalysed by 4-aminobutyrate aminotransferase / (S)-3-amino-2-methylpropionate transaminase / 5-aminovalerate transaminase: ZMTM_23860.
* 5-Oxopentanoate <=> Glutarate. 5-Oxopentanoate + NAD+ + H2O <=> Glutarate + NADH + H+ (R02401, EC 1.2.1.20). Catalysed by succinate-semialdehyde dehydrogenase / glutarate-semialdehyde dehydrogenase: puuC (ZMTM_12860).
* Glycine <=> L-Serine. 5,10-Methylenetetrahydrofolate + Glycine + H2O <=> Tetrahydrofolate + L-Serine (R00945, EC 2.1.2.1). Catalysed by glycine hydroxymethyltransferase: glyA1 (ZMTM_16660).
* 2-Phospho-D-glycerate <=> Phosphoenolpyruvate. 2-Phospho-D-glycerate <=> Phosphoenolpyruvate + H2O (R00658, EC 4.2.1.11). Catalysed by enolase 1/2/3: eno (ZMTM_16600).
* CO2 <=> Formylmethanofuran. Formylmethanofuran + 2 Oxidized ferredoxin + H2O <=> Methanofuran + 2 Reduced ferredoxin + CO2 + 2 H+ (R03015, EC 1.2.7.12). Catalysed by formylmethanofuran dehydrogenase subunit A: fwdA (ZMTM_11790); formylmethanofuran dehydrogenase subunit B: ZMTM_11800; formylmethanofuran dehydrogenase subunit C: ZMTM_11770.
* Formylmethanofuran <=> 5-Formyl-5,6,7,8-tetrahydromethanopterin. Formylmethanofuran + 5,6,7,8-Tetrahydromethanopterin <=> Methanofuran + 5-Formyl-5,6,7,8-tetrahydromethanopterin (R03390, EC 2.3.1.101). Catalysed by formylmethanofuran--tetrahydromethanopterin N-formyltransferase: ffsA (ZMTM_11780).
* 5-Formyl-5,6,7,8-tetrahydromethanopterin <=> 5,10-Methenyltetrahydromethanopterin. 5,10-Methenyltetrahydromethanopterin + H2O <=> 5-Formyl-5,6,7,8-tetrahydromethanopterin + H+ (R03464, EC 3.5.4.27). Catalysed by methenyltetrahydromethanopterin cyclohydrolase: mch (ZMTM_11840).
* Acetate <=> Acetyl phosphate. ATP + Acetate <=> ADP + Acetyl phosphate (R00315, EC 2.7.2.1). Catalysed by acetate kinase: ackA (ZMTM_09480).
* Acetate <=> Acetyl-CoA. ATP + Acetate + CoA <=> AMP + Diphosphate + Acetyl-CoA (R00235, EC 6.2.1.1). Catalysed by acetyl-CoA synthetase: acsA (ZMTM_11170).
* Formate + Tetrahydrofolate <=> 10-Formyltetrahydrofolate. Tetrahydrofolate + Formate + ATP <=> ADP + Orthophosphate + 10-Formyltetrahydrofolate (R00943, EC 6.3.4.3). Catalysed by formate--tetrahydrofolate ligase: fhs1 (ZMTM_21330).
* 10-Formyltetrahydrofolate <=> 5,10-Methenyltetrahydrofolate. 5,10-Methenyltetrahydrofolate + H2O <=> 10-Formyltetrahydrofolate + H+ (R01655, EC 3.5.4.9). Catalysed by methylenetetrahydrofolate dehydrogenase (NADP+) / methenyltetrahydrofolate cyclohydrolase: folD1 (ZMTM_00780).
* 5,10-Methenyltetrahydrofolate <=> 5,10-Methylenetetrahydrofolate. 5,10-Methylenetetrahydrofolate + NADP+ <=> 5,10-Methenyltetrahydrofolate + NADPH (R01220, EC 1.5.1.5). Catalysed by methylenetetrahydrofolate dehydrogenase (NADP+) / methenyltetrahydrofolate cyclohydrolase: folD1.
* 5,10-Methylenetetrahydrofolate <=> 5-Methyltetrahydrofolate. 5-Methyltetrahydrofolate + NAD+ <=> 5,10-Methylenetetrahydrofolate + NADH + H+ (R07168, EC 1.5.1.54). Catalysed by methylenetetrahydrofolate reductase (NADH): metF (ZMTM_01530).
* 5-Aminopentanal <=> 5-Aminopentanoate. 5-Aminopentanal + NAD+ + H2O <=> 5-Aminopentanoate + NADH + H+ (R12215, EC 1.2.1.19). Catalysed by aminobutyraldehyde dehydrogenase: ZMTM_12610.
* L-Aspartate <=> 4-Phospho-L-aspartate. ATP + L-Aspartate <=> ADP + 4-Phospho-L-aspartate (R00480, EC 2.7.2.4). Catalysed by aspartate kinase: ZMTM_06110.
* 4-Phospho-L-aspartate <=> L-Aspartate 4-semialdehyde. L-Aspartate 4-semialdehyde + Orthophosphate + NADP+ <=> 4-Phospho-L-aspartate + NADPH + H+ (R02291, EC 1.2.1.11). Catalysed by aspartate-semialdehyde dehydrogenase: asd (ZMTM_11380).
* 3-Oxopropanoate <=> Acetyl-CoA. 3-Oxopropanoate + CoA + NAD+ <=> Acetyl-CoA + CO2 + NADH + H+ (R00705, EC 1.2.1.18, 1.2.1.27). Catalysed by malonate-semialdehyde dehydrogenase (acetylating) / methylmalonate-semialdehyde dehydrogenase: mmsA (ZMTM_12510).
* 3-Oxopropanoate <=> Acetyl-CoA. 3-Oxopropanoate + CoA + NADP+ <=> Acetyl-CoA + CO2 + NADPH + H+ (R00706, EC 1.2.1.18). Catalysed by malonate-semialdehyde dehydrogenase (acetylating) / methylmalonate-semialdehyde dehydrogenase: mmsA.
* (S)-Malate <=> Pyruvate + CO2. (S)-Malate + NADP+ <=> Pyruvate + CO2 + NADPH + H+ (R00216, EC 1.1.1.40). Catalysed by malate dehydrogenase (oxaloacetate-decarboxylating)(NADP+): ZMTM_21730.
* Methanol <=> Formaldehyde. Methanol + 2 Ferricytochrome cL <=> Formaldehyde + 2 Ferrocytochrome cL + 2 H+ (R01146, EC 1.1.2.10, 1.1.2.7). Catalysed by methanol dehydrogenase (cytochrome c) subunit 1: mxaF' (ZMTM_07630); methanol dehydrogenase (cytochrome c) subunit 2: ZMTM_07670; lanthanide-dependent methanol dehydrogenase: ZMTM_15930, ZMTM_22140, ZMTM_25490.
* Thiosulfate <=> Sulfate. Thiosulfate + 5 H2O + 8 Ferricytochrome c <=> 2 Sulfate + 8 Ferrocytochrome c + 10 H+ (R10151). Catalysed by sulfur-oxidizing protein SoxZ: soxZ (ZMTM_01860).
* Hydrogen sulfide <=> Sulfur. Hydrogen sulfide + 2 Ferricytochrome c <=> Sulfur + 2 Ferrocytochrome c + 2 H+ (R09499, EC 1.8.2.3). Catalysed by sulfide dehydrogenase [flavocytochrome c] flavoprotein chain: fccB-2 (ZMTM_18260).
* (Z)-But-2-ene-1,2,3-tricarboxylate <=> (2S,3R)-3-Hydroxybutane-1,2,3-tricarboxylate. (2S,3R)-3-Hydroxybutane-1,2,3-tricarboxylate <=> (Z)-But-2-ene-1,2,3-tricarboxylate + H2O (R04425, EC 4.2.1.99). Catalysed by aconitate hydratase 2 / 2-methylisocitrate dehydratase: ZMTM_09190.
* (S)-Malate <=> Oxaloacetate. (S)-Malate + Quinone <=> Oxaloacetate + Hydroquinone (R00361, EC 1.1.5.4). Catalysed by malate dehydrogenase (quinone): mqo (ZMTM_15900).
* Acetaldehyde <=> Acetate. Acetaldehyde + NADP+ + H2O <=> Acetate + NADPH + H+ (R00711, EC 1.2.1.-). Catalysed by aldehyde dehydrogenase: aldA (ZMTM_10300).
* Pyruvate <=> Phosphoenolpyruvate. ATP + Pyruvate <=> ADP + Phosphoenolpyruvate (R00200, EC 2.7.1.40). Catalysed by pyruvate kinase: pyk (ZMTM_21190).
* Pyruvate <=> Acetyl-CoA. Pyruvate + CoA + NAD+ <=> Acetyl-CoA + CO2 + NADH + H+ (R00209, EC 1.2.1.104). Catalysed by pyruvate dehydrogenase E1 component: aceE (ZMTM_19480); dihydrolipoyl dehydrogenase: lpdA (ZMTM_19500); pyruvate dehydrogenase E2 component (dihydrolipoyllysine-residue acetyltransferase): pdhB (ZMTM_19490).
* Succinate semialdehyde <=> Succinate. Succinate semialdehyde + NAD+ + H2O <=> Succinate + NADH + H+ (R00713, EC 1.2.1.16). Catalysed by succinate-semialdehyde dehydrogenase / glutarate-semialdehyde dehydrogenase: puuC.
* Succinate semialdehyde <=> Succinate. Succinate semialdehyde + NADP+ + H2O <=> Succinate + NADPH + H+ (R00714, EC 1.2.1.16, 1.2.1.79). Catalysed by succinate-semialdehyde dehydrogenase / glutarate-semialdehyde dehydrogenase: puuC.
* L-Glutamate <=> L-Glutamine. 2 L-Glutamate + NADP+ <=> L-Glutamine + 2-Oxoglutarate + NADPH + H+ (R00114, EC 1.4.1.13). Catalysed by glutamate synthase (NADPH) large chain: gltB; glutamate synthase (NADPH) small chain: ZMTM_25120.
* 2-Oxoglutarate <=> Succinyl-CoA. 2-Oxoglutarate + CoA + NAD+ <=> Succinyl-CoA + CO2 + NADH + H+ (R08549, EC 1.2.1.105). Catalysed by dihydrolipoyl dehydrogenase: lpdA.
* 4-Aminobutanoate <=> Succinate semialdehyde. 4-Aminobutanoate + 2-Oxoglutarate <=> Succinate semialdehyde + L-Glutamate (R01648, EC 2.6.1.19). Catalysed by 4-aminobutyrate aminotransferase: puuE (ZMTM_12880); 4-aminobutyrate aminotransferase / (S)-3-amino-2-methylpropionate transaminase / 5-aminovalerate transaminase: ZMTM_23860.
* L-Glutamate <=> L-Glutamyl-tRNA(Glu). tRNA(Glu) + L-Glutamate + ATP <=> L-Glutamyl-tRNA(Glu) + Diphosphate + AMP (R05578, EC 6.1.1.17). Catalysed by glutamyl-tRNA synthetase: gltX (ZMTM_14920).
* L-Glutamyl-tRNA(Glu) <=> (S)-4-Amino-5-oxopentanoate. L-Glutamyl-tRNA(Glu) + NADPH + H+ <=> (S)-4-Amino-5-oxopentanoate + tRNA(Glu) + NADP+ (R04109, EC 1.2.1.70). Catalysed by glutamyl-tRNA reductase: hemA (ZMTM_23430).
* (S)-4-Amino-5-oxopentanoate <=> 5-Aminolevulinate. 5-Aminolevulinate <=> (S)-4-Amino-5-oxopentanoate (R02272, EC 5.4.3.8). Catalysed by glutamate-1-semialdehyde 2,1-aminomutase: ZMTM_12720, hemL (ZMTM_25140).
* 5-Aminolevulinate <=> Porphobilinogen. 2 5-Aminolevulinate <=> Porphobilinogen + 2 H2O (R00036, EC 4.2.1.24). Catalysed by porphobilinogen synthase: hemB (ZMTM_23350).
* Porphobilinogen <=> Hydroxymethylbilane. 4 Porphobilinogen + H2O <=> Hydroxymethylbilane + 4 Ammonia (R00084, EC 2.5.1.61). Catalysed by hydroxymethylbilane synthase: hemC (ZMTM_00410).
* Hydroxymethylbilane <=> Uroporphyrinogen III. Hydroxymethylbilane <=> Uroporphyrinogen III + H2O (R03165, EC 4.2.1.75). Catalysed by uroporphyrinogen-III synthase: hemD (ZMTM_00400); uroporphyrinogen III methyltransferase / synthase: ZMTM_00390.
* Uroporphyrinogen III <=> Precorrin 2. 2 S-Adenosyl-L-methionine + Uroporphyrinogen III <=> 2 S-Adenosyl-L-homocysteine + Precorrin 2 (R03194, EC 2.1.1.107). Catalysed by uroporphyrin-III C-methyltransferase / precorrin-2 dehydrogenase / sirohydrochlorin ferrochelatase: cysG (ZMTM_06930); uroporphyrin-III C-methyltransferase: cobA (ZMTM_03960); uroporphyrinogen III methyltransferase / synthase: ZMTM_00390.
* Precorrin 2 <=> Sirohydrochlorin. Precorrin 2 + NAD+ <=> Sirohydrochlorin + NADH + H+ (R03947, EC 1.3.1.76). Catalysed by uroporphyrin-III C-methyltransferase / precorrin-2 dehydrogenase / sirohydrochlorin ferrochelatase: cysG.
* D-Fructose 6-phosphate <=> D-Erythrose 4-phosphate. D-Fructose 6-phosphate + Orthophosphate <=> Acetyl phosphate + D-Erythrose 4-phosphate + H2O (R00761, EC 4.1.2.22). Catalysed by xylulose-5-phosphate/fructose-6-phosphate phosphoketolase: ZMTM_09470.
* D-Ribose 5-phosphate <=> 5-Phospho-alpha-D-ribose 1-diphosphate. ATP + D-Ribose 5-phosphate <=> AMP + 5-Phospho-alpha-D-ribose 1-diphosphate (R01049, EC 2.7.6.1). Catalysed by ribose-phosphate pyrophosphokinase: prs (ZMTM_07220).
* L-Serine <=> O-Acetyl-L-serine. L-Serine + Acetyl-CoA <=> O-Acetyl-L-serine + CoA (R00586, EC 2.3.1.30). Catalysed by serine O-acetyltransferase: ZMTM_05070, ZMTM_06510, cysE (ZMTM_19240).
* L-Serine <=> 5,10-Methylenetetrahydromethanopterin. L-Serine + 5,6,7,8-Tetrahydromethanopterin <=> 5,10-Methylenetetrahydromethanopterin + Glycine + H2O (R09099, EC 2.1.2.1). Catalysed by glycine hydroxymethyltransferase: glyA1.
* 5,10-Methylenetetrahydromethanopterin <=> 5,10-Methenyltetrahydromethanopterin. 5,10-Methylenetetrahydromethanopterin + NADP+ <=> 5,10-Methenyltetrahydromethanopterin + NADPH (R08059, EC 1.5.1.-). Catalysed by methylene-tetrahydromethanopterin dehydrogenase: ZMTM_11820.
* 2-Phospho-D-glycerate <=> 3-Phospho-D-glycerate (R01518, EC 5.4.2.12). Catalysed by 2,3-bisphosphoglycerate-independent phosphoglycerate mutase: gpmI (ZMTM_20680).
* alpha-D-Glucose 6-phosphate <=> beta-D-Fructose 6-phosphate (R02740, EC 5.3.1.9). Catalysed by glucose-6-phosphate isomerase: pgi.
* Formate <=> CO2. Formate + NAD+ <=> H+ + CO2 + NADH (R00519, EC 1.17.1.9). Catalysed by formate dehydrogenase major subunit: fdsA (ZMTM_10330); formate dehydrogenase iron-sulfur subunit: fdsB (ZMTM_10320); formate dehydrogenase subunit delta: ZMTM_10350; formate dehydrogenase subunit gamma: ZMTM_10310.
* Formylmethanofuran <=> Formate. Formylmethanofuran + H2O <=> Formate + Methanofuran (R08060, EC 1.2.7.12). Catalysed by formylmethanofuran dehydrogenase subunit A: fwdA; formylmethanofuran dehydrogenase subunit B: ZMTM_11800; formylmethanofuran dehydrogenase subunit C: ZMTM_11770.
* Formaldehyde <=> 5,10-Methylenetetrahydromethanopterin. 5,6,7,8-Tetrahydromethanopterin + Formaldehyde <=> 5,10-Methylenetetrahydromethanopterin + H2O (R08058, EC 4.2.1.147). Catalysed by 5,6,7,8-tetrahydromethanopterin hydro-lyase: fae_1 (ZMTM_09080), ZMTM_11900, fae_2 (ZMTM_24180).
* Methylamine <=> N-Methyl-L-glutamate. Methylamine + L-Glutamate <=> Ammonia + N-Methyl-L-glutamate (R01586, EC 2.1.1.21). Catalysed by methylamine---glutamate N-methyltransferase subunit A: ZMTM_13430; methylamine---glutamate N-methyltransferase subunit B: ZMTM_13440; methylamine---glutamate N-methyltransferase subunit C: glxD (ZMTM_13450).
* L-Aspartate 4-semialdehyde <=> (2S,4S)-4-Hydroxy-2,3,4,5-tetrahydrodipicolinate. L-Aspartate 4-semialdehyde + Pyruvate <=> (2S,4S)-4-Hydroxy-2,3,4,5-tetrahydrodipicolinate + H2O (R10147, EC 4.3.3.7). Catalysed by 4-hydroxy-tetrahydrodipicolinate synthase: dapA (ZMTM_18910).
* L-2,4-Diaminobutanoate <=> 1,3-Diaminopropane. L-2,4-Diaminobutanoate <=> 1,3-Diaminopropane + CO2 (R07650, EC 4.1.1.86). Catalysed by L-2,4-diaminobutyrate decarboxylase: ZMTM_17600.
* Urea <=> HCO3- + Ammonia. Urea + 2 H2O <=> HCO3- + 2 Ammonia (R13420, EC 3.5.1.5). Catalysed by urease subunit alpha: ureC (ZMTM_22800); urease subunit beta: ureB (ZMTM_22810); urease subunit gamma: ureA (ZMTM_22820).
* Ammonia <=> L-Glutamine. ATP + L-Glutamate + Ammonia <=> ADP + Orthophosphate + L-Glutamine (R00253, EC 6.3.1.2). Catalysed by glutamine synthetase: ZMTM_08710, ZMTM_12800, ZMTM_12890, ZMTM_13420, glnA (ZMTM_23180).
* O-Succinyl-L-homoserine + Hydrogen sulfide <=> L-Homocysteine + Succinate (R01288, EC 2.5.1.-). Catalysed by O-succinylhomoserine sulfhydrylase: metZ (ZMTM_11490).
* D-Glucose 1-phosphate <=> UDP-glucose. UTP + D-Glucose 1-phosphate <=> Diphosphate + UDP-glucose (R00289, EC 2.7.7.9). Catalysed by UTP--glucose-1-phosphate uridylyltransferase: galU-1 (ZMTM_05220), galU (ZMTM_15320).
* UDP-glucose <=> UDP-glucuronate. UDP-glucose + H2O + 2 NAD+ <=> UDP-glucuronate + 2 NADH + 2 H+ (R00286, EC 1.1.1.22). Catalysed by UDPglucose 6-dehydrogenase: ZMTM_05210.
* O-Phospho-L-serine <=> L-Serine. O-Phospho-L-serine + H2O <=> L-Serine + Orthophosphate (R00582, EC 3.1.3.3). Catalysed by phosphoserine phosphatase: ZMTM_18210.
* Ethanol <=> Acetaldehyde. Ethanol + NADP+ <=> Acetaldehyde + NADPH + H+ (R00746, EC 1.1.1.2). Catalysed by alcohol dehydrogenase (NADP+): ZMTM_13310.
* D-Fructose 1-phosphate <=> Glycerone phosphate. D-Fructose 1-phosphate <=> Glycerone phosphate + D-Glyceraldehyde (R02568, EC 4.1.2.13). Catalysed by fructose-bisphosphate aldolase, class II: fba.
* beta-D-Glucose <=> beta-D-Glucose 6-phosphate. ATP + beta-D-Glucose <=> ADP + beta-D-Glucose 6-phosphate (R01600, EC 2.7.1.2). Catalysed by glucokinase: ZMTM_14390.
* alpha-D-Glucose <=> alpha-D-Glucose 6-phosphate. ATP + alpha-D-Glucose <=> ADP + alpha-D-Glucose 6-phosphate (R01786, EC 2.7.1.2). Catalysed by glucokinase: ZMTM_14390.
* D-Glucose 1-phosphate <=> alpha-D-Glucose 6-phosphate (R00959, EC 5.4.2.2). Catalysed by phosphoglucomutase: ZMTM_16780; phosphomannomutase / phosphoglucomutase: pgm (ZMTM_16740).
* L-Homoserine <=> O-Phospho-L-homoserine. ATP + L-Homoserine <=> ADP + O-Phospho-L-homoserine (R01771, EC 2.7.1.39). Catalysed by homoserine kinase type II: thrB (ZMTM_03370).
* O-Phospho-L-homoserine <=> L-Threonine. O-Phospho-L-homoserine + H2O <=> L-Threonine + Orthophosphate (R01466, EC 4.2.3.1). Catalysed by threonine synthase: thrC (ZMTM_16440).
* L-Homoserine <=> L-Aspartate 4-semialdehyde. L-Homoserine + NAD+ <=> L-Aspartate 4-semialdehyde + NADH + H+ (R01773, EC 1.1.1.3). Catalysed by homoserine dehydrogenase: ZMTM_16450.
* L-Homoserine <=> L-Aspartate 4-semialdehyde. L-Homoserine + NADP+ <=> L-Aspartate 4-semialdehyde + NADPH + H+ (R01775, EC 1.1.1.3). Catalysed by homoserine dehydrogenase: ZMTM_16450.
* L-Homoserine <=> O-Succinyl-L-homoserine. Succinyl-CoA + L-Homoserine <=> CoA + O-Succinyl-L-homoserine (R01777, EC 2.3.1.46). Catalysed by homoserine O-acetyltransferase/O-succinyltransferase: metX (ZMTM_23500).
* N-Succinyl-LL-2,6-diaminoheptanedioate <=> LL-2,6-Diaminoheptanedioate. N-Succinyl-LL-2,6-diaminoheptanedioate + H2O <=> Succinate + LL-2,6-Diaminoheptanedioate (R02734, EC 3.5.1.18). Catalysed by succinyl-diaminopimelate desuccinylase: dapE (ZMTM_08510).
* LL-2,6-Diaminoheptanedioate <=> meso-2,6-Diaminoheptanedioate (R02735, EC 5.1.1.7). Catalysed by diaminopimelate epimerase: dapF (ZMTM_01470).
* meso-2,6-Diaminoheptanedioate <=> L-Lysine. meso-2,6-Diaminoheptanedioate <=> L-Lysine + CO2 (R00451, EC 4.1.1.20). Catalysed by diaminopimelate decarboxylase: lysA (ZMTM_24100).
* O-Phospho-L-serine <=> 3-Phosphonooxypyruvate. O-Phospho-L-serine + 2-Oxoglutarate <=> 3-Phosphonooxypyruvate + L-Glutamate (R04173, EC 2.6.1.52). Catalysed by phosphoserine aminotransferase: serC (ZMTM_11540).
* 2,3,4,5-Tetrahydrodipicolinate <=> (2S,4S)-4-Hydroxy-2,3,4,5-tetrahydrodipicolinate. 2,3,4,5-Tetrahydrodipicolinate + NAD+ + H2O <=> (2S,4S)-4-Hydroxy-2,3,4,5-tetrahydrodipicolinate + NADH + H+ (R04198, EC 1.17.1.8). Catalysed by 4-hydroxy-tetrahydrodipicolinate reductase: dapB (ZMTM_17990).
* 2,3,4,5-Tetrahydrodipicolinate <=> (2S,4S)-4-Hydroxy-2,3,4,5-tetrahydrodipicolinate. 2,3,4,5-Tetrahydrodipicolinate + NADP+ + H2O <=> (2S,4S)-4-Hydroxy-2,3,4,5-tetrahydrodipicolinate + NADPH + H+ (R04199, EC 1.17.1.8). Catalysed by 4-hydroxy-tetrahydrodipicolinate reductase: dapB.
* Protoanemonin <=> cis-Acetylacrylate. Protoanemonin + H2O <=> cis-Acetylacrylate (R05510, EC 3.1.1.45). Catalysed by carboxymethylenebutenolidase: ZMTM_00170, ZMTM_25480.
* 2,3,4,5-Tetrahydrodipicolinate <=> N-Succinyl-2-L-amino-6-oxoheptanedioate. Succinyl-CoA + 2,3,4,5-Tetrahydrodipicolinate + H2O <=> CoA + N-Succinyl-2-L-amino-6-oxoheptanedioate (R04365, EC 2.3.1.117). Catalysed by 2,3,4,5-tetrahydropyridine-2,6-dicarboxylate N-succinyltransferase: dapD (ZMTM_08530).
* N-Succinyl-LL-2,6-diaminoheptanedioate <=> N-Succinyl-2-L-amino-6-oxoheptanedioate. N-Succinyl-LL-2,6-diaminoheptanedioate + 2-Oxoglutarate <=> N-Succinyl-2-L-amino-6-oxoheptanedioate + L-Glutamate (R04475, EC 2.6.1.17). Catalysed by acetylornithine/N-succinyldiaminopimelate aminotransferase: argD1 (ZMTM_11260).
* cis-4-Carboxymethylenebut-2-en-4-olide <=> 2-Maleylacetate. cis-4-Carboxymethylenebut-2-en-4-olide + H2O <=> 2-Maleylacetate (R03893, EC 3.1.1.45). Catalysed by carboxymethylenebutenolidase: ZMTM_00170, ZMTM_25480.
* 2-Chloroethanol <=> Chloroacetaldehyde. 2-Chloroethanol + 2 Ferricytochrome cL <=> Chloroacetaldehyde + 2 Ferrocytochrome cL + 2 H+ (R09128, EC 1.1.2.7). Catalysed by methanol dehydrogenase (cytochrome c) subunit 1: mxaF'; methanol dehydrogenase (cytochrome c) subunit 2: ZMTM_07670.
* cis-2-Chloro-4-carboxymethylenebut-2-en-1,4-olide <=> 2-Chloromaleylacetate. cis-2-Chloro-4-carboxymethylenebut-2-en-1,4-olide + H2O <=> 2-Chloromaleylacetate (R05511, EC 3.1.1.45). Catalysed by carboxymethylenebutenolidase: ZMTM_00170, ZMTM_25480.
* trans-4-Carboxymethylenebut-2-en-4-olide <=> 2-Maleylacetate. trans-4-Carboxymethylenebut-2-en-4-olide + H2O <=> 2-Maleylacetate (R06838, EC 3.1.1.45). Catalysed by carboxymethylenebutenolidase: ZMTM_00170, ZMTM_25480.
* Urea-1-carboxylate <=> CO2. Urea-1-carboxylate + H2O <=> 2 CO2 + 2 Ammonia (R00005, EC 3.5.1.54). Catalysed by allophanate hydrolase: ZMTM_08770.
* 2,5-Dichloro-carboxymethylenebut-2-en-4-olide <=> 2,5-Dichloro-4-oxohex-2-enedioate. 2,5-Dichloro-carboxymethylenebut-2-en-4-olide + H2O <=> 2,5-Dichloro-4-oxohex-2-enedioate (R06835, EC 3.1.1.45). Catalysed by carboxymethylenebutenolidase: ZMTM_00170, ZMTM_25480.
* Trinitrotoluene <=> 4-Hydroxylamino-2,6-dinitrotoluene. Trinitrotoluene + 2 NADPH + 2 H+ <=> 4-Hydroxylamino-2,6-dinitrotoluene + 2 NADP+ + H2O (R08014, EC 1.-.-.-). Catalysed by N-ethylmaleimide reductase: nerA (ZMTM_09050).
* Trinitrotoluene <=> 4-Hydroxylamino-2,6-dinitrotoluene. Trinitrotoluene + 2 NADH + 2 H+ <=> 4-Hydroxylamino-2,6-dinitrotoluene + 2 NAD+ + H2O (R08017, EC 1.-.-.-). Catalysed by N-ethylmaleimide reductase: nerA.
* Trinitrotoluene <=> 2-Hydroxylamino-4,6-dinitrotoluene. Trinitrotoluene + 2 NADH + 2 H+ <=> 2-Hydroxylamino-4,6-dinitrotoluene + 2 NAD+ + H2O (R08042, EC 1.-.-.-). Catalysed by N-ethylmaleimide reductase: nerA.
* 5-Fluoromuconolactone <=> 2-Maleylacetate. 5-Fluoromuconolactone + H2O <=> 2-Maleylacetate + Hydrofluoric acid (R08120, EC 3.1.1.45). Catalysed by carboxymethylenebutenolidase: ZMTM_00170, ZMTM_25480.
* 4-Fluoromuconolactone <=> 2-Maleylacetate. 4-Fluoromuconolactone + H2O <=> 2-Maleylacetate + Hydrofluoric acid (R08121, EC 3.1.1.45). Catalysed by carboxymethylenebutenolidase: ZMTM_00170, ZMTM_25480.
* Ethanol <=> Acetaldehyde. Ethanol + 2 Ferricytochrome cL <=> Acetaldehyde + 2 Ferrocytochrome cL + 2 H+ (R09127, EC 1.1.2.7). Catalysed by methanol dehydrogenase (cytochrome c) subunit 1: mxaF'; methanol dehydrogenase (cytochrome c) subunit 2: ZMTM_07670.
* 2,3,5-Trichlorodienelactone <=> 2,3,5-Trichloromaleylacetate. 2,3,5-Trichlorodienelactone + H2O <=> 2,3,5-Trichloromaleylacetate (R09136, EC 3.1.1.45). Catalysed by carboxymethylenebutenolidase: ZMTM_00170, ZMTM_25480.
* 3-Chloro-2-methyldienelactone <=> 3-Chloro-2-methylmaleylacetate. 3-Chloro-2-methyldienelactone + H2O <=> 3-Chloro-2-methylmaleylacetate (R09220, EC 3.1.1.45). Catalysed by carboxymethylenebutenolidase: ZMTM_00170, ZMTM_25480.
* 2-Chloro-5-methyl-cis-dienelactone <=> 2-Chloro-5-methylmaleylacetate. 2-Chloro-5-methyl-cis-dienelactone + H2O <=> 2-Chloro-5-methylmaleylacetate (R09222, EC 3.1.1.45). Catalysed by carboxymethylenebutenolidase: ZMTM_00170, ZMTM_25480.
* Methanesulfonic acid <=> Sulfite. Methanesulfonic acid + Reduced FMN + Oxygen <=> FMN + Sulfite + H2O + Formaldehyde (R10206, EC 1.14.14.34, 1.14.14.5). Catalysed by FMN reductase: msuE (ZMTM_05880); alkanesulfonate monooxygenase: ssuD_1 (ZMTM_05800), ssuD_2 (ZMTM_05810).
* Guanidine <=> Carboxyguanidine. ATP + Guanidine + HCO3- <=> ADP + Orthophosphate + Carboxyguanidine (R13626, EC 6.3.4.26). Catalysed by urea/guanidine carboxylase: ZMTM_08760.
* Carboxyguanidine <=> Urea-1-carboxylate. Carboxyguanidine + H2O <=> Urea-1-carboxylate + Ammonia (R13628, EC 3.5.1.140). Catalysed by carboxyguanidine deiminase: ZMTM_08730; carboxyguanidine deiminase: ZMTM_08740.

Other genes on the map:
* fdx (ZMTM_19320): ferredoxin, 2Fe-2S [K04755]
* ZMTM_14670: hypothetical protein [K16255]
* ZMTM_22110: hypothetical protein [K16255]
* ZMTM_07710: hypothetical protein [K16257]

Name of this pathway: Microbial metabolism in diverse environments - Methyloradius palustris
KEGG pathway mpau01120
Class: Pathway map

Modules complete in this genome:
* Pentose phosphate pathway (Pentose phosphate cycle) (M00004)
* Pentose phosphate pathway, oxidative phase, glucose-6P => ribulose-5P (M00006)
* Pentose phosphate pathway, non-oxidative phase, fructose-6P => ribose-5P (M00007)
* Entner-Doudoroff pathway, glucose-6P => glyceraldehyde-3P + pyruvate (M00008)
* Assimilatory sulfate reduction, sulfate => H2S (M00176)
* Assimilatory nitrate reduction, nitrate => ammonia (M00531)
* Pentose phosphate pathway, archaea, fructose-6P => ribose-5P (M00580)
